# Biosynthesis of cofactors - Acidovorax temperans (part 2 of 2)
KEGG pathway atem01240
Organism: Acidovorax temperans (Prokaryotes > Bacteria > Betaproteobacteria > Acidovorax)
Genes are placed on KEGG's reference pathway by orthology. The organism may not use every step.

[Pimeloyl-ACP biosynthesis, BioC-BioH pathway, malonyl-ACP => pimeloyl-ACP (module M00572, partly present)]
4) 3-Hydroxyglutaryl-[acp] methyl ester => Enoylglutaryl-[acp] methyl ester. 3-Hydroxyglutaryl-[acp] methyl ester <=> Enoylglutaryl-[acp] methyl ester + H2O (R10117, EC 4.2.1.59). Catalysed by 3-hydroxyacyl-[acyl-carrier-protein] dehydratase: fabZ (PQV96_05560).
5) Enoylglutaryl-[acp] methyl ester => Glutaryl-[acp] methyl ester. Enoylglutaryl-[acp] methyl ester + NADPH + H+ <=> Glutaryl-[acp] methyl ester + NADP+ (R10118, EC 1.3.1.10). Catalysed by enoyl-[acyl-carrier protein] reductase I: fabI (PQV96_06235).
6) Glutaryl-[acp] methyl ester => 3-Ketopimeloyl-[acp] methyl ester. Glutaryl-[acp] methyl ester + Malonyl-[acyl-carrier protein] <=> 3-Ketopimeloyl-[acp] methyl ester + CO2 + Acyl-carrier protein (R10119, EC 2.3.1.179, 2.3.1.41). Catalysed by 3-oxoacyl-[acyl-carrier-protein] synthase I: fabB; 3-oxoacyl-[acyl-carrier-protein] synthase II: fabF.
7) 3-Ketopimeloyl-[acp] methyl ester => 3-Hydroxypimeloyl-[acp] methyl ester. 3-Ketopimeloyl-[acp] methyl ester + NADPH + H+ <=> 3-Hydroxypimeloyl-[acp] methyl ester + NADP+ (R10120, EC 1.1.1.100). Catalysed by 3-oxoacyl-[acyl-carrier protein] reductase: PQV96_00880, PQV96_06980, PQV96_07100, PQV96_10355, PQV96_14700, fabG, PQV96_21450.
8) 3-Hydroxypimeloyl-[acp] methyl ester => Enoylpimeloyl-[acp] methyl ester. 3-Hydroxypimeloyl-[acp] methyl ester <=> Enoylpimeloyl-[acp] methyl ester + H2O (R10121, EC 4.2.1.59). Catalysed by 3-hydroxyacyl-[acyl-carrier-protein] dehydratase: fabZ.
9) Enoylpimeloyl-[acp] methyl ester => Pimeloyl-[acyl-carrier protein] methyl ester. Enoylpimeloyl-[acp] methyl ester + NADPH + H+ <=> Pimeloyl-[acyl-carrier protein] methyl ester + NADP+ (R10122, EC 1.3.1.10). Catalysed by enoyl-[acyl-carrier protein] reductase I: fabI.
10) Pimeloyl-[acyl-carrier protein] methyl ester => Pimeloyl-[acyl-carrier protein]. Reaction R09725. No gene is listed for this step.

[Cobalamin biosynthesis, aerobic, uroporphyrinogen III => precorrin 2 => cobyrinate a,c-diamide (module M00925, partly present)]
1) Uroporphyrinogen III => Precorrin 2. Reaction R03194 (cobA, PQV96_13180), as in step 1 of module M00924.
2) Precorrin 2 => Precorrin 3A. S-Adenosyl-L-methionine + Precorrin 2 <=> S-Adenosyl-L-homocysteine + Precorrin 3A + H+ (R03948, EC 2.1.1.130). Catalysed by precorrin-2/cobalt-factor-2 C20-methyltransferase: cobI.
3) Precorrin 3A => Precorrin 3B. Reaction R05217. No gene is listed for this step.
4) Precorrin 3B => Precorrin 4. S-Adenosyl-L-methionine + Precorrin 3B <=> S-Adenosyl-L-homocysteine + Precorrin 4 (R05180, EC 2.1.1.131). Catalysed by precorrin-3B C17-methyltransferase / cobalt-factor III methyltransferase: cobJ.
5) Precorrin 4 => Precorrin 5. S-Adenosyl-L-methionine + Precorrin 4 <=> S-Adenosyl-L-homocysteine + Precorrin 5 (R05181, EC 2.1.1.133). Catalysed by precorrin-4/cobalt-precorrin-4 C11-methyltransferase: cobM.
6) Precorrin 5 => Precorrin 6X. Reaction R05219. No gene is listed for this step.
7) Precorrin 6X => Precorrin 6Y. Reaction R05150. No gene is listed for this step.
8) Precorrin 6Y => Precorrin 8X. 2 S-Adenosyl-L-methionine + Precorrin 6Y <=> 2 S-Adenosyl-L-homocysteine + Precorrin 8X + CO2 (R05149, EC 2.1.1.132). Catalysed by precorrin-6B C5,15-methyltransferase / cobalt-precorrin-6B C5,C15-methyltransferase: cbiE.
9) Precorrin 8X <=> Hydrogenobyrinate (R05177, EC 5.4.99.61). Catalysed by precorrin-8X/cobalt-precorrin-8 methylmutase: PQV96_20755.
10) Hydrogenobyrinate => Hydrogenobyrinate a,c diamide. Hydrogenobyrinate + 2 L-Glutamine + 2 ATP + 2 H2O <=> Hydrogenobyrinate a,c diamide + 2 Orthophosphate + 2 L-Glutamate + 2 ADP (R05224, EC 6.3.5.9). Catalysed by cobyrinic acid a,c-diamide synthase: PQV96_08285.
11) Hydrogenobyrinate a,c diamide => Cob(II)yrinate a,c diamide. Reaction R05227. No gene is listed for this step.

[Ubiquinone biosynthesis, O2-independent, prokaryotes, chorismate (+ polyprenyl-PP) => ubiquinol (module M00989, partly present)]
1) Chorismate <=> 4-Hydroxybenzoate. Reaction R01302. No gene is listed for this step.
2) 4-Hydroxybenzoate + all-trans-Polyprenyl diphosphate => 4-Hydroxy-3-polyprenylbenzoate. all-trans-Polyprenyl diphosphate + 4-Hydroxybenzoate <=> 4-Hydroxy-3-polyprenylbenzoate + Diphosphate (R05000, EC 2.5.1.39). Catalysed by 4-hydroxybenzoate polyprenyltransferase: ubiA (PQV96_01780).
3) 4-Hydroxy-3-polyprenylbenzoate => 2-Polyprenylphenol. 2-Polyprenylphenol + CO2 <=> 4-Hydroxy-3-polyprenylbenzoate (R04985, EC 4.1.1.98). Catalysed by 4-hydroxy-3-polyprenylbenzoate decarboxylase: ubiD (PQV96_00650); flavin prenyltransferase: PQV96_00655.
4) 2-Polyprenylphenol => 2-Polyprenyl-6-hydroxyphenol. 2-Polyprenylphenol + Prephenate + Acceptor <=> 2-Polyprenyl-6-hydroxyphenol + Phenylpyruvate + CO2 + Reduced acceptor (R13439, EC 1.97.1.15). Catalysed by 2-(all-trans-polyprenyl)phenol 6-hydroxylase (prephenate) UbiU: PQV96_00675; 2-(all-trans-polyprenyl)phenol 6-hydroxylase (prephenate) UbiV: PQV96_00670.
5) 2-Polyprenyl-6-hydroxyphenol => 2-Polyprenyl-6-methoxyphenol. 2-Polyprenyl-6-hydroxyphenol + S-Adenosyl-L-methionine <=> 2-Polyprenyl-6-methoxyphenol + S-Adenosyl-L-homocysteine (R08769, EC 2.1.1.222). Catalysed by 2-polyprenyl-6-hydroxyphenyl methylase / 3-demethylubiquinone-9 3-methyltransferase: ubiG (PQV96_08415).
6) 2-Polyprenyl-6-methoxyphenol => 2-Methoxy-6-all-trans-polyprenyl-1,4-benzoquinol. 2-Polyprenyl-6-methoxyphenol + Prephenate + Acceptor <=> 2-Methoxy-6-all-trans-polyprenyl-1,4-benzoquinol + Phenylpyruvate + CO2 + Reduced acceptor (R13440, EC 1.97.1.15). Catalysed by 2-(all-trans-polyprenyl)phenol 6-hydroxylase (prephenate) UbiU: PQV96_00675; 2-(all-trans-polyprenyl)phenol 6-hydroxylase (prephenate) UbiV: PQV96_00670.
7) 2-Methoxy-6-all-trans-polyprenyl-1,4-benzoquinol => 5-Methoxy-2-methyl-3-(all-trans-polyprenyl)benzene-1,4-diol. S-Adenosyl-L-methionine + 2-Methoxy-6-all-trans-polyprenyl-1,4-benzoquinol <=> S-Adenosyl-L-homocysteine + 5-Methoxy-2-methyl-3-(all-trans-polyprenyl)benzene-1,4-diol (R09737, EC 2.1.1.201). Catalysed by demethylmenaquinone methyltransferase / 2-methoxy-6-polyprenyl-1,4-benzoquinol methylase: ubiE (PQV96_15220).
8) 5-Methoxy-2-methyl-3-(all-trans-polyprenyl)benzene-1,4-diol => 3-Demethylubiquinol. 5-Methoxy-2-methyl-3-(all-trans-polyprenyl)benzene-1,4-diol + Prephenate + Acceptor <=> 3-Demethylubiquinol + Phenylpyruvate + CO2 + Reduced acceptor (R13441, EC 1.97.1.15). Catalysed by 2-(all-trans-polyprenyl)phenol 6-hydroxylase (prephenate) UbiU: PQV96_00675; 2-(all-trans-polyprenyl)phenol 6-hydroxylase (prephenate) UbiV: PQV96_00670.
9) 3-Demethylubiquinol => Ubiquinol. S-Adenosyl-L-methionine + 3-Demethylubiquinol <=> S-Adenosyl-L-homocysteine + Ubiquinol (R12657, EC 2.1.1.64). Catalysed by 2-polyprenyl-6-hydroxyphenyl methylase / 3-demethylubiquinone-9 3-methyltransferase: ubiG.

[De novo pyrimidine biosynthesis, glutamine (+ PRPP) => UMP (module M00051, partly present)]
1) L-Glutamine => Carbamoyl phosphate. 2 ATP + L-Glutamine + HCO3- + H2O <=> 2 ADP + Orthophosphate + L-Glutamate + Carbamoyl phosphate (R00575, EC 6.3.5.5). Catalysed by carbamoyl-phosphate synthase large subunit: carB (PQV96_05595); carbamoyl-phosphate synthase small subunit: carA (PQV96_05585).
2) Carbamoyl phosphate => N-Carbamoyl-L-aspartate. Carbamoyl phosphate + L-Aspartate <=> Orthophosphate + N-Carbamoyl-L-aspartate (R01397, EC 2.1.3.2). Catalysed by aspartate carbamoyltransferase catalytic subunit: PQV96_16205.
3) N-Carbamoyl-L-aspartate => (S)-Dihydroorotate. (S)-Dihydroorotate + H2O <=> N-Carbamoyl-L-aspartate (R01993, EC 3.5.2.3). Catalysed by dihydroorotase: PQV96_16200, pyrC (PQV96_17415).
4) (S)-Dihydroorotate => Orotate. (S)-Dihydroorotate + Quinone <=> Orotate + Hydroquinone (R01868, EC 1.3.5.2). Catalysed by dihydroorotate dehydrogenase: PQV96_10635.
5) Orotate + 5-Phospho-alpha-D-ribose 1-diphosphate => Orotidine 5'-phosphate. Orotidine 5'-phosphate + Diphosphate <=> Orotate + 5-Phospho-alpha-D-ribose 1-diphosphate (R01870, EC 2.4.2.10). Catalysed by orotate phosphoribosyltransferase: pyrE (PQV96_19420).
6) Orotidine 5'-phosphate => UMP. Orotidine 5'-phosphate <=> UMP + CO2 (R00965, EC 4.1.1.23). Catalysed by orotidine-5'-phosphate decarboxylase: pyrF (PQV96_00515).

[Thiamine biosynthesis, prokaryotes, AIR (+ DXP/glycine) => TMP/TPP (module M00895, partly present)]
1) Sulfur-carrier protein => Adenylyl-[sulfur-carrier protein]. Reaction R07459. No gene is listed for this step.
2) Adenylyl-[sulfur-carrier protein] => Thiocarboxy-[sulfur-carrier protein]. Reaction R07461. No gene is listed for this step.
3) New starting compound: Glycine => Iminoglycine. Glycine + Oxygen <=> Iminoglycine + Hydrogen peroxide (R07463, EC 1.4.3.19). Catalysed by glycine oxidase: thiO (PQV96_09605).
4) 1-Deoxy-D-xylulose 5-phosphate + Iminoglycine + Thiocarboxy-[sulfur-carrier protein] => 2-[(2R,5Z)-2-Carboxy-4-methylthiazol-5(2H)-ylidene]ethyl phosphate. 1-Deoxy-D-xylulose 5-phosphate + Iminoglycine + Thiocarboxy-[sulfur-carrier protein] <=> 2-[(2R,5Z)-2-Carboxy-4-methylthiazol-5(2H)-ylidene]ethyl phosphate + Sulfur-carrier protein + 2 H2O (R10247, EC 2.8.1.10). Catalysed by thiazole synthase: PQV96_09615.
5) 2-[(2R,5Z)-2-Carboxy-4-methylthiazol-5(2H)-ylidene]ethyl phosphate => 2-(2-Carboxy-4-methylthiazol-5-yl)ethyl phosphate. Reaction R09977. No gene is listed for this step.
6) New starting compound: Aminoimidazole ribotide => 4-Amino-2-methyl-5-(phosphooxymethyl)pyrimidine. Aminoimidazole ribotide + S-Adenosyl-L-methionine <=> 4-Amino-2-methyl-5-(phosphooxymethyl)pyrimidine + 5'-Deoxyadenosine + L-Methionine + Formate + CO (R03472, EC 4.1.99.17). Catalysed by phosphomethylpyrimidine synthase: thiC (PQV96_17145).
7) 4-Amino-2-methyl-5-(phosphooxymethyl)pyrimidine => 4-Amino-5-hydroxymethyl-2-methylpyrimidine diphosphate. ATP + 4-Amino-2-methyl-5-(phosphooxymethyl)pyrimidine <=> ADP + 4-Amino-5-hydroxymethyl-2-methylpyrimidine diphosphate (R04509, EC 2.7.4.7). Catalysed by hydroxymethylpyrimidine/phosphomethylpyrimidine kinase: thiD (PQV96_09600), PQV96_16265.
8) 4-Amino-5-hydroxymethyl-2-methylpyrimidine diphosphate + 2-(2-Carboxy-4-methylthiazol-5-yl)ethyl phosphate => Thiamin monophosphate. 4-Amino-5-hydroxymethyl-2-methylpyrimidine diphosphate + 2-(2-Carboxy-4-methylthiazol-5-yl)ethyl phosphate <=> Thiamin monophosphate + Diphosphate + CO2 (R10712, EC 2.5.1.3). Catalysed by thiamine-phosphate pyrophosphorylase: PQV96_09620.
9) Thiamin monophosphate => Thiamin diphosphate. ATP + Thiamin monophosphate <=> ADP + Thiamin diphosphate (R00617, EC 2.7.4.16). Catalysed by thiamine-monophosphate kinase: thiL (PQV96_01615).

[Pyridoxal phosphate biosynthesis, erythrose-4P => pyridoxal-P (module M00124, partly present)]
1) D-Erythrose 4-phosphate <=> 4-Phospho-D-erythronate. Reaction R01825. No gene is listed for this step.
2) 4-Phospho-D-erythronate <=> 2-Oxo-3-hydroxy-4-phosphobutanoate. Reaction R04210. No gene is listed for this step.
3) 2-Oxo-3-hydroxy-4-phosphobutanoate <=> O-Phospho-4-hydroxy-L-threonine. O-Phospho-4-hydroxy-L-threonine + 2-Oxoglutarate <=> 2-Oxo-3-hydroxy-4-phosphobutanoate + L-Glutamate (R05085, EC 2.6.1.52). Catalysed by phosphoserine aminotransferase: serC (PQV96_08400).
4) O-Phospho-4-hydroxy-L-threonine => 2-Amino-3-oxo-4-phosphonooxybutyrate. O-Phospho-4-hydroxy-L-threonine + NAD+ <=> 2-Amino-3-oxo-4-phosphonooxybutyrate + NADH + H+ (R05681, EC 1.1.1.262). Catalysed by 4-hydroxythreonine-4-phosphate dehydrogenase: pdxA (PQV96_16585).
5) 2-Amino-3-oxo-4-phosphonooxybutyrate => 3-Amino-2-oxopropyl phosphate. 2-Amino-3-oxo-4-phosphonooxybutyrate <=> 3-Amino-2-oxopropyl phosphate + CO2 (R07406, EC 1.1.1.262). Catalysed by 4-hydroxythreonine-4-phosphate dehydrogenase: pdxA.
6) 3-Amino-2-oxopropyl phosphate => Pyridoxine phosphate. 3-Amino-2-oxopropyl phosphate + 1-Deoxy-D-xylulose 5-phosphate <=> Pyridoxine phosphate + Orthophosphate + 2 H2O (R05838, EC 2.6.99.2). Catalysed by pyridoxine 5-phosphate synthase: PQV96_15850.
7) Pyridoxine phosphate => Pyridoxal phosphate. Pyridoxine phosphate + Oxygen <=> Hydrogen peroxide + Pyridoxal phosphate (R00278, EC 1.4.3.5). Catalysed by pyridoxamine 5'-phosphate oxidase: pdxH (PQV96_09800).

[NAD biosynthesis, tryptophan => quinolinate => NAD (module M00912, partly present)]
1) L-Tryptophan => L-Formylkynurenine. L-Tryptophan + Oxygen <=> L-Formylkynurenine (R00678, EC 1.13.11.11). Catalysed by tryptophan 2,3-dioxygenase: kynA (PQV96_13640).
2) L-Formylkynurenine => L-Kynurenine. L-Formylkynurenine + H2O <=> Formate + L-Kynurenine (R01959, EC 3.5.1.9). Catalysed by arylformamidase: PQV96_14335; arylformamidase: kynB (PQV96_13630).
3) L-Kynurenine => 3-Hydroxy-L-kynurenine. Reaction R01960. No gene is listed for this step.
4) 3-Hydroxy-L-kynurenine => 3-Hydroxyanthranilate. 3-Hydroxy-L-kynurenine + H2O <=> 3-Hydroxyanthranilate + L-Alanine (R02668, EC 3.7.1.3). Catalysed by kynureninase: kynU (PQV96_13635).
5) 3-Hydroxyanthranilate => 2-Amino-3-carboxymuconate semialdehyde. Reaction R02665. No gene is listed for this step.
6) 2-Amino-3-carboxymuconate semialdehyde => Quinolinate. Quinolinate + H2O <=> 2-Amino-3-carboxymuconate semialdehyde (R04293). Non-enzymatic.
7) Quinolinate => Nicotinate D-ribonucleotide. Nicotinate D-ribonucleotide + Diphosphate + CO2 <=> Quinolinate + 5-Phospho-alpha-D-ribose 1-diphosphate (R03348, EC 2.4.2.19). Catalysed by nicotinate-nucleotide pyrophosphorylase (carboxylating): nadC (PQV96_14250).
8) Nicotinate D-ribonucleotide => Deamino-NAD+. Reaction R03005. No gene is listed for this step.
9) Deamino-NAD+ => NAD+. ATP + Deamino-NAD+ + L-Glutamine + H2O <=> AMP + Diphosphate + NAD+ + L-Glutamate (R00257, EC 6.3.5.1). Catalysed by NAD+ synthase (glutamine-hydrolysing): PQV96_10295.

[NAD biosynthesis, aspartate => quinolinate => NAD (module M00115, partly present)]
1) L-Aspartate => Iminoaspartate. L-Aspartate + Oxygen <=> Iminoaspartate + Hydrogen peroxide (R00481, EC 1.4.3.16). Catalysed by L-aspartate oxidase: nadB (PQV96_14180).
2) Iminoaspartate => Quinolinate. Quinolinate + 2 H2O + Orthophosphate <=> Iminoaspartate + Glycerone phosphate (R04292, EC 2.5.1.72). Catalysed by quinolinate synthase: nadA (PQV96_14245).
3) Quinolinate => Nicotinate D-ribonucleotide. Reaction R03348 (nadC), as in step 7 of module M00912.
4) Nicotinate D-ribonucleotide => Deamino-NAD+. Reaction R03005. No gene is listed for this step.
5) Deamino-NAD+ => NAD+. Reaction R00257 (PQV96_10295), as in step 9 of module M00912.

[C1-unit interconversion, prokaryotes (module M00140, partly present)]
1) Tetrahydrofolate => 5,10-Methylenetetrahydrofolate. 5,10-Methylenetetrahydrofolate + Glycine + H2O <=> Tetrahydrofolate + L-Serine (R00945, EC 2.1.2.1). Catalysed by glycine hydroxymethyltransferase: PQV96_05455.
2) 5,10-Methylenetetrahydrofolate <=> 5,10-Methenyltetrahydrofolate. 5,10-Methylenetetrahydrofolate + NADP+ <=> 5,10-Methenyltetrahydrofolate + NADPH (R01220, EC 1.5.1.5). Catalysed by methylenetetrahydrofolate dehydrogenase (NADP+) / methenyltetrahydrofolate cyclohydrolase: folD (PQV96_10615).
3) 5,10-Methenyltetrahydrofolate <=> 10-Formyltetrahydrofolate. 5,10-Methenyltetrahydrofolate + H2O <=> 10-Formyltetrahydrofolate + H+ (R01655, EC 3.5.4.9). Catalysed by methylenetetrahydrofolate dehydrogenase (NADP+) / methenyltetrahydrofolate cyclohydrolase: folD.
4) 10-Formyltetrahydrofolate => Tetrahydrofolate. Reaction R00943. No gene is listed for this step.

[Further reactions]
  1,4-Dihydroxy-2-naphthoyl-CoA => 1,4-Dihydroxy-2-naphthoate. 1,4-Dihydroxy-2-naphthoyl-CoA + H2O <=> 1,4-Dihydroxy-2-naphthoate + CoA (R07262, EC 3.1.2.28). Catalysed by 1,4-dihydroxy-2-naphthoyl-CoA hydrolase: PQV96_20565.
  Demethylmenaquinol => Menaquinol. Demethylmenaquinol + S-Adenosyl-L-methionine <=> Menaquinol + S-Adenosyl-L-homocysteine (R09736, EC 2.1.1.163). Catalysed by demethylmenaquinone methyltransferase / 2-methoxy-6-polyprenyl-1,4-benzoquinol methylase: ubiE.
  5-Methoxy-2-methyl-3-(all-trans-polyprenyl)benzene-1,4-diol => 3-Demethylubiquinol. 5-Methoxy-2-methyl-3-(all-trans-polyprenyl)benzene-1,4-diol + Reduced acceptor + Oxygen <=> 3-Demethylubiquinol + Acceptor + H2O (R12067, EC 1.14.99.60). Catalysed by 3-demethoxyubiquinol 3-hydroxylase: coq7 (PQV96_17060).
  Coproporphyrin III => Fe-coproporphyrin III. Fe-coproporphyrin III + 2 H+ <=> Coproporphyrin III + Fe2+ (R11329, EC 4.99.1.9). Catalysed by protoporphyrin/coproporphyrin ferrochelatase: hemH.
  D-Glucose 1-phosphate => UDP-glucose. UTP + D-Glucose 1-phosphate <=> Diphosphate + UDP-glucose (R00289, EC 2.7.7.9). Catalysed by UTP--glucose-1-phosphate uridylyltransferase: galU (PQV96_06150).
  Thiamin monophosphate => Thiamine. Thiamin monophosphate + H2O <=> Thiamine + Orthophosphate (R02135, EC 3.1.3.1). Catalysed by alkaline phosphatase: PQV96_03845, PQV96_03850.
  3-Aminopropanal => beta-Alanine. 3-Aminopropanal + NAD+ + H2O <=> beta-Alanine + NADH + H+ (R00904, EC 1.2.1.3). Catalysed by aldehyde dehydrogenase (NAD+): PQV96_10345.
  8-Amino-7-(carboxyamino)nonanoate => Dethiobiotin. 8-Amino-7-(carboxyamino)nonanoate + ATP <=> Dethiobiotin + ADP + Orthophosphate (R12934, EC 6.3.3.3). Catalysed by dethiobiotin synthetase: bioD.
  Siroheme => 12,18-Didecarboxysiroheme. Siroheme <=> 12,18-Didecarboxysiroheme + 2 CO2 (R12000, EC 4.1.1.111). Catalysed by siroheme decarboxylase: PQV96_01065, PQV96_01070, PQV96_01075.
  Chorismate => 4-Amino-4-deoxychorismate. Chorismate + L-Glutamine <=> 4-Amino-4-deoxychorismate + L-Glutamate (R01716, EC 2.6.1.85). Catalysed by para-aminobenzoate synthetase / 4-amino-4-deoxychorismate lyase: pabB (PQV96_14240).
  4-Amino-4-deoxychorismate => 4-Aminobenzoate. 4-Amino-4-deoxychorismate <=> 4-Aminobenzoate + Pyruvate (R05553, EC 4.1.3.38). Catalysed by para-aminobenzoate synthetase / 4-amino-4-deoxychorismate lyase: pabB.
  Phylloquinone => Phylloquinol. Phylloquinone + NADH + H+ <=> Phylloquinol + NAD+ (R03816, EC 1.6.5.2). Catalysed by NAD(P)H dehydrogenase (quinone): PQV96_10850.
  Heme => Heme O. Heme + H2O + trans,trans-Farnesyl diphosphate <=> Heme O + Diphosphate (R07411, EC 2.5.1.141). Catalysed by heme o synthase: cyoE (PQV96_15460).
  Heme O => Heme A. Heme O + H2O + 2 Acceptor <=> Heme A + 2 Reduced acceptor (R07412, EC 1.17.99.9). Catalysed by heme a synthase: PQV96_15465.
  GTP => 7,8-Dihydroneopterin 3'-triphosphate. GTP + H2O <=> 7,8-Dihydroneopterin 3'-triphosphate + Formate (R00424, EC 3.5.4.16). Catalysed by GTP cyclohydrolase IA: PQV96_15155.
  7,8-Dihydroneopterin 3'-triphosphate => 6-Pyruvoyltetrahydropterin. 7,8-Dihydroneopterin 3'-triphosphate <=> 6-Pyruvoyltetrahydropterin + Triphosphate (R04286, EC 4.2.3.12). Catalysed by 6-pyruvoyltetrahydropterin/6-carboxytetrahydropterin synthase: PQV96_14190.
  4-Methyl-5-(2-phosphooxyethyl)thiazole + 4-Amino-5-hydroxymethyl-2-methylpyrimidine diphosphate => Thiamin monophosphate. 4-Amino-5-hydroxymethyl-2-methylpyrimidine diphosphate + 4-Methyl-5-(2-phosphooxyethyl)thiazole <=> Diphosphate + Thiamin monophosphate (R03223, EC 2.5.1.3). Catalysed by thiamine-phosphate pyrophosphorylase: PQV96_09620.
  Menaquinone => Menaquinol. Menaquinone + H+ + NADH <=> Menaquinol + NAD+ (R02964, EC 1.6.5.2). Catalysed by NAD(P)H dehydrogenase (quinone): PQV96_10850.
  NAD+ => NADP+. ATP + NAD+ <=> ADP + NADP+ (R00104, EC 2.7.1.23). Catalysed by NAD+ kinase: PQV96_15005.
  Dihydrofolate <=> Folate. Dihydrofolate + NAD+ <=> Folate + NADH + H+ (R02235, EC 1.5.1.3). Catalysed by dihydrofolate reductase: PQV96_05370.
  Folate => Tetrahydrofolate. Tetrahydrofolate + 2 NAD+ <=> Folate + 2 NADH + 2 H+ (R00937, EC 1.5.1.3). Catalysed by dihydrofolate reductase: PQV96_05370.
  Tetrahydrofolate <=> THF-L-glutamate. ATP + Tetrahydrofolate + L-Glutamate <=> ADP + Orthophosphate + THF-L-glutamate (R00942, EC 6.3.2.17). Catalysed by dihydrofolate synthase / folylpolyglutamate synthase: folC.
  Folate => Tetrahydrofolate. Tetrahydrofolate + 2 NADP+ <=> Folate + 2 NADPH + 2 H+ (R00940, EC 1.5.1.3). Catalysed by dihydrofolate reductase: PQV96_05370.
  Dihydrofolate <=> Folate. Dihydrofolate + NADP+ <=> Folate + NADPH + H+ (R02236, EC 1.5.1.3). Catalysed by dihydrofolate reductase: PQV96_05370.
  4-Amino-5-hydroxymethyl-2-methylpyrimidine => 4-Amino-2-methyl-5-(phosphooxymethyl)pyrimidine. ATP + 4-Amino-5-hydroxymethyl-2-methylpyrimidine <=> ADP + 4-Amino-2-methyl-5-(phosphooxymethyl)pyrimidine (R03471, EC 2.7.1.49). Catalysed by hydroxymethylpyrimidine/phosphomethylpyrimidine kinase: thiD, PQV96_16265.
  Enzyme N6-(dihydrolipoyl)lysine <=> Enzyme N6-(lipoyl)lysine. Enzyme N6-(dihydrolipoyl)lysine + NAD+ <=> Enzyme N6-(lipoyl)lysine + NADH + H+ (R07618, EC 1.8.1.4). Catalysed by dihydrolipoyl dehydrogenase: lpdA (PQV96_08895), PQV96_10755, lpdA (PQV96_11065).
  L-Methionine => S-Adenosyl-L-methionine. Orthophosphate + Diphosphate + S-Adenosyl-L-methionine <=> ATP + L-Methionine + H2O (R00177, EC 2.5.1.6). Catalysed by S-adenosylmethionine synthetase: metK (PQV96_16760).
  Nicotinate => Nicotinate D-ribonucleotide. Nicotinate D-ribonucleotide + Diphosphate + ADP + Orthophosphate <=> Nicotinate + 5-Phospho-alpha-D-ribose 1-diphosphate + ATP + H2O + H+ (R01724, EC 6.3.4.21). Catalysed by nicotinate phosphoribosyltransferase: pncB (PQV96_10540).
  Cob(I)alamin => Cobamide coenzyme. ATP + Cob(I)alamin <=> Triphosphate + Cobamide coenzyme (R01492, EC 2.5.1.17). Catalysed by cob(I)alamin adenosyltransferase: PQV96_20590; cob(I)alamin adenosyltransferase: cobO.
  3-(4-Hydroxyphenyl)pyruvate => Homogentisate. 3-(4-Hydroxyphenyl)pyruvate + Oxygen <=> Homogentisate + CO2 (R02521, EC 1.13.11.27). Catalysed by 4-hydroxyphenylpyruvate dioxygenase: hppD (PQV96_17805).
  L-Cysteine => [Enzyme]-S-sulfanylcysteine. [Enzyme]-cysteine + L-Cysteine <=> [Enzyme]-S-sulfanylcysteine + L-Alanine (R07460, EC 2.8.1.7). Catalysed by cysteine desulfurase: PQV96_10700.
  Reduced FMN => Dimethylbenzimidazole. Reduced FMN + Oxygen <=> Dimethylbenzimidazole + D-Erythrose 4-phosphate + H2O (R09083, EC 1.13.11.79). Catalysed by 5,6-dimethylbenzimidazole synthase: bluB (PQV96_10500).
  7,8-Dihydrobiopterin => Tetrahydrobiopterin. Tetrahydrobiopterin + NADP+ <=> 7,8-Dihydrobiopterin + NADPH + H+ (R11765, EC 1.5.1.3). Catalysed by dihydrofolate reductase: PQV96_05370.
  THF-polyglutamate <=> THF-polyglutamate. ATP + THF-polyglutamate(n) + L-Glutamate <=> ADP + Orthophosphate + THF-polyglutamate(n+1) (R04241, EC 6.3.2.17). Catalysed by dihydrofolate synthase / folylpolyglutamate synthase: folC.

[Other genes on the map]
  PQV96_00665: SCP2 sterol-binding domain-containing protein [K24843]

[Modules complete in this genome]
  Riboflavin biosynthesis, plants and bacteria, GTP => riboflavin/FMN/FAD (M00125)
  Tetrahydrofolate biosynthesis, GTP => THF (M00126)
  Adenine ribonucleotide biosynthesis, IMP => ADP,ATP (M00049)
  Pyrimidine ribonucleotide biosynthesis, UMP => UDP/UTP,CDP/CTP (M00052)
  Glutathione biosynthesis, glutamate => glutathione (M00118)
  Pantothenate biosynthesis, valine/L-aspartate => pantothenate (M00119)
  Coenzyme A biosynthesis, pantothenate => CoA (M00120)
  Heme biosynthesis, plants and bacteria, glutamate => heme (M00121)
  Cobalamin biosynthesis, cobyrinate a,c-diamide => cobalamin (M00122)
  Biotin biosynthesis, pimeloyl-ACP/CoA => biotin (M00123)
  Lipoic acid biosynthesis, plants and bacteria, octanoyl-ACP => dihydrolipoyl-E2/H (M00881)
  Molybdenum cofactor biosynthesis, GTP => molybdenum cofactor (M00880)
